One subsystem of AGORA2 Escherichia coli KTE102, a genome-scale metabolic model of Escherichia coli KTE102, version 2.01: 41 reactions and 68 genes.

1. 1-Pyrroline-4-hydroxy-2-carboxylate aminohydrolase (decyclizing), EC 3.5.4.22
   1-Pyrroline-4-hydroxy-2-carboxylate + Water + proton <=> 2,5-Dioxopentanoate + Ammonium  (cytosol)
   Genes: A1WO_RS14305
   MetaNetX MNXR93752

2. 5-deoxyadenosine nuclosidase
   5-Deoxyadenosine + Water => 5-deoxyribose + Adenine  (cytosol)

3. Trans-aconitate methyltransferase, EC 2.1.1.144
   trans-Aconitate + S-Adenosyl-L-methionine => E-3-carboxy-2-pentenedioate 6-methyl ester + S-Adenosyl-L-homocysteine  (cytosol)
   Genes: WP_001286597.1 or A1WO_RS08805
   MetaNetX MNXR441

4. S-Adenosyl-L-methionine:[myelin-basic-protein]-arginine N-omega methyltransferase
   S-Adenosyl-L-methionine + [Myeline basic protein] L-arginine <=> S-Adenosyl-L-homocysteine + proton + [Myeline basic protein] N(omega)-methyl-L-arginine  (cytosol)
   Genes: WP_016244109.1

5. acetylornithine transaminase, EC 2.6.1.11
   N(2)-acetyl-L-ornithine + 2-Oxoglutarate <=> 2-acetamido-5-oxopentanoate + L-glutamate  (cytosol)
   Genes: 1182701.3.897_7.peg
   MetaNetX MNXR30610

6. glutamate 5-kinase, EC 2.7.2.11
   ATP + L-glutamate => ADP + L-Glutamate 5-phosphate  (cytosol)
   Genes: 1182701.3.1693.peg
   MetaNetX MNXR32778

7. Glutamate-5-semialdehyde dehydrogenase, reversible, EC 1.2.1.41
   L-Glutamate 5-phosphate + proton + Nicotinamide adenine dinucleotide phosphate - reduced <=> L-Glutamate 5-semialdehyde + Nicotinamide adenine dinucleotide phosphate + hydrogenphosphate  (cytosol)
   Genes: 1182701.3.1694.peg
   MetaNetX MNXR2454

8. ornithine transacetylase, EC 2.3.1.35
   N(2)-acetyl-L-ornithine + L-glutamate <=> N-acetyl-L-glutamate(2-) + Ornithine  (cytosol)
   Genes: 1182701.3.896_17.peg
   MetaNetX MNXR32051

9. acetylglutamate kinase, EC 2.7.2.8
   N-acetyl-L-glutamate(2-) + ATP => N-acetyl-L-gamma-glutamyl phosphate(3-) + ADP  (cytosol)
   Genes: (A1WO_RS18455 or WP_001309895.1) or (A1WO_RS18455 or WP_001309895.1)
   MetaNetX MNXR382

10. L-Arginine:glycine amidinotransferase
   4-Aminobutanoate + L-arginine <=> 4-Guanidinobutanoate + Ornithine  (cytosol)
   Genes: A1WO_RS03995 or A1WO_RS12185 or A1WO_RS18515 or A1WO_RS15850

11. 4-Guanidinobutanoate amidinohydrolase
   4-Guanidinobutanoate + Water <=> 4-Aminobutanoate + Urea  (cytosol)
   Genes: WP_001299008.1 or A1WO_RS14635

12. Adenosylmethionine Decarboxylase, EC 4.1.1.50
   S-Adenosyl-L-methionine + proton => S-Adenosylmethioninamine + Carbon dioxide  (cytosol)
   Genes: A1WO_RS15385
   Rhea 15984; KEGG R00178; MetaNetX MNXR95455

13. allophanate hydrolase, EC 3.5.1.54
   Allophanate + Water + 3 proton => 2 Carbon dioxide + 2 Ammonium  (cytosol)
   Genes: A1WO_RS12735 and A1WO_RS12740
   MetaNetX MNXR81667

14. Arginine deiminase, EC 3.5.3.6
   L-arginine + Water => L-citrulline + Ammonium  (cytosol)
   Genes: (A1WO_RS17400 or WP_000410951.1) or (WP_000410951.1 or A1WO_RS17400)
   MetaNetX MNXR81722

15. arginine decarboxylase, EC 4.1.1.19
   L-arginine + proton => agmatinium(2+) + Carbon dioxide  (cytosol)
   Genes: A1WO_RS17980 or A1WO_RS01690 or (WP_001295380.1 or WP_000671170.1 or WP_016244121.1 or A1WO_RS01540)
   MetaNetX MNXR778

16. agmatinase, EC 3.5.3.11
   agmatinium(2+) + Water => Putrescine + Urea  (cytosol)
   Genes: A1WO_RS01695 or WP_000105575.1
   MetaNetX MNXR558

17. Spermidine:putrescine 4-aminobutyltransferase
   Putrescine + Spermidine <=> trimethylenediaminium + Homospermidine  (cytosol)
   Genes: A1WO_RS18550 or WP_016244089.1

18. Putrescine:putrescine 4-aminobutyltransferase (ammonia-forming)
   2 Putrescine <=> Homospermidine + Ammonium  (cytosol)
   Genes: A1WO_RS18550 or WP_016244089.1

19. Putrescine Transaminase, EC 2.6.1.29
   2-Oxoglutarate + Putrescine => 4-Aminobutanal + L-glutamate  (cytosol)
   Genes: A1WO_RS01090 or WP_001301395.1
   MetaNetX MNXR32288

20. Arginine racemase
   L-arginine <=> D-arginine  (cytosol)
   Genes: A1WO_RS19025 or A1WO_RS04495

21. Arginine succinyltransferase, EC 2.3.1.109
   L-arginine + Succinyl-CoA => Coenzyme A + proton + N2-Succinyl-L-arginine  (cytosol)
   Genes: WP_000989414.1 or A1WO_RS07815
   MetaNetX MNXR879

22. Succinylarginine dihydrolase, EC 2.6.1.69
   2 Water + 2 proton + N2-Succinyl-L-arginine => Carbon dioxide + 2 Ammonium + N2-Succinyl-L-ornithine  (cytosol)
   Genes: (WP_000995005.1 or A1WO_RS07825) or (WP_000410951.1 or A1WO_RS17400)
   MetaNetX MNXR84149

23. Succinylornithine transaminase, EC 2.6.1.81
   2-Oxoglutarate + N2-Succinyl-L-ornithine => L-glutamate + N2-Succinyl-L-glutamate 5-semialdehyde  (cytosol)
   Genes: A1WO_RS07810
   MetaNetX MNXR32423

24. Succinylglutamic semialdehyde dehydrogenase, EC 1.2.1.71
   Water + Nicotinamide adenine dinucleotide + N2-Succinyl-L-glutamate 5-semialdehyde => 2 proton + Nicotinamide adenine dinucleotide - reduced + N2-Succinyl-L-glutamate  (cytosol)
   Genes: A1WO_RS07820
   MetaNetX MNXR4831

25. Succinylglutamate desuccinylase, EC 3.5.1.96
   Water + N2-Succinyl-L-glutamate => L-glutamate + Succinate  (cytosol)
   Genes: (A1WO_RS07830 or WP_000368506.1) or (A1WO_RS07830 or WP_000368506.1)
   MetaNetX MNXR32394

26. Carbamate kinase, EC 2.7.2.2
   ATP + Carbon dioxide + Ammonium <=> ADP + Carbamoyl phosphate + 2 proton  (cytosol)
   Genes: A1WO_RS13775 or WP_001564269.1 or WP_016244329.1 or A1WO_RS17405
   MetaNetX MNXR81878

27. N-acetylornithine carbamoyltransferase, EC 2.1.3.9
   N(2)-acetyl-L-ornithine + Carbamoyl phosphate => N-Acetyl-L-citrulline + hydrogenphosphate  (cytosol)
   Genes: WP_000098609.1 or A1WO_RS03990 or A1WO_RS01705 or WP_016244928.1
   MetaNetX MNXR8742

28. Creatinine iminohydrolase
   creatinine + Water + proton <=> N-Methylhydantoin + Ammonium  (cytosol)
   Genes: WP_001176295.1 or A1WO_RS09815

29. L-Erythro-4-Hydroxyglutamate:2-Oxoglutarate Aminotransferase, EC 2.6.1.1
   2-Oxoglutarate + erythro-4-hydroxy-L-glutamate(1-) => 4-hydroxy-2-oxoglutarate(2-) + L-glutamate  (cytosol)
   Genes: WP_016244469.1 or A1WO_RS01510 or A1WO_RS11650
   MetaNetX MNXR33771

30. 2-dehydro-3-deoxy-phosphogluconate aldolase, EC 4.1.2.14
   4-hydroxy-2-oxoglutarate(2-) <=> glyoxylate + Pyruvate  (cytosol)
   Genes: (A1WO_RS07295 and A1WO_RS07295) or A1WO_RS07295
   MetaNetX MNXR1487

31. gamma-glutamyl-gamma aminobutyric acid dehydrogenase, EC 1.2.1.-
   gamma-glutamyl-gamma-butyraldehyde + Water + Nicotinamide adenine dinucleotide phosphate <=> gamma-glutamyl-gamma aminobutyric acid + 2 proton + Nicotinamide adenine dinucleotide phosphate - reduced  (cytosol)
   Genes: A1WO_RS09695 or (WP_001289165.1 or WP_000799956.1 or A1WO_RS21215)
   MetaNetX MNXR2598

32. Gamma-glutamyl-gamma aminobutyric acid dehydrogenase, NAD, EC 1.2.1.-
   gamma-glutamyl-gamma-butyraldehyde + Water + Nicotinamide adenine dinucleotide <=> gamma-glutamyl-gamma aminobutyric acid + 2 proton + Nicotinamide adenine dinucleotide - reduced  (cytosol)
   Genes: A1WO_RS09695 or (A1WO_RS21215 or WP_001289165.1 or WP_000799956.1)
   MetaNetX MNXR85589

33. methylthioadenosine nucleosidase, EC 3.2.2.16
   5-Methylthioadenosine + Water => 5-Methylthio-D-ribose + Adenine  (cytosol)
   Genes: A1WO_RS15175 and A1WO_RS15175
   MetaNetX MNXR3638

34. L-ProlineNADP+ 5-oxidoreductase, EC 1.5.1.2
   Nicotinamide adenine dinucleotide phosphate + L-proline <=> 1-Pyrroline-5-carboxylate + 2 proton + Nicotinamide adenine dinucleotide phosphate - reduced  (cytosol)
   Genes: WP_001295331.1 or A1WO_RS14435
   MetaNetX MNXR7299

35. L-ProlineNAD+ 5-Oxidoreductase, EC 1.5.1.2, 1.5.99.8
   Nicotinamide adenine dinucleotide + L-proline => 1-Pyrroline-5-carboxylate + 2 proton + Nicotinamide adenine dinucleotide - reduced  (cytosol)
   Genes: A1WO_RS14435 or WP_001295331.1
   Rhea 14108; KEGG R01248; MetaNetX MNXR102303

36. Proline Dehydrogenase, EC 1.5.-.-, 1.5.99.8
   Flavin adenine dinucleotide oxidized + L-proline => 1-Pyrroline-5-carboxylate + Flavin adenine dinucleotide reduced + proton  (cytosol)
   Genes: A1WO_RS11235
   KEGG R10507; MetaNetX MNXR103187

37. Proline dehydrogenase (trans-4-Hydroxy-L-proline), EC 1.5.99.8
   trans-4-hydroxy-L-proline + Flavin adenine dinucleotide oxidized <=> L-1-Pyrroline-3-hydroxy-5-carboxylate + Flavin adenine dinucleotide reduced + proton  (cytosol)
   Genes: A1WO_RS11235
   MetaNetX MNXR85051

38. Glutathionylspermidine amidase, EC 3.5.1.78
   Glutathionylspermidine + Water => Reduced glutathione + Spermidine  (cytosol)
   Genes: A1WO_RS01485
   MetaNetX MNXR2822

39. Glutathionylspermidine synthetase, EC 6.3.1.8
   ATP + Reduced glutathione + Spermidine => ADP + Glutathionylspermidine + proton + hydrogenphosphate  (cytosol)
   Genes: A1WO_RS01485
   MetaNetX MNXR2823

40. Spermidine acetyltransferase, EC 2.3.1.57
   Acetyl-CoA + Spermidine => N(1)-acetylspermidinium(2+) + Coenzyme A + proton  (cytosol)
   Genes: A1WO_RS08635 or WP_001138584.1
   MetaNetX MNXR104491

41. Spermidine acetyltransferase (N8), EC 2.3.1.57, 2.6.1.29
   Acetyl-CoA + Spermidine => Coenzyme A + proton + N(8)-acetylspermidinium(2+)  (cytosol)
   Genes: A1WO_RS08635 or WP_001138584.1
   MetaNetX MNXR104492

Subsystem: Arginine and proline metabolism